De Novo Triacylglycerol Biosynthesis TG(20:0/18:4(6Z,9Z,12Z,15Z)/20:3(8Z,11Z,14Z)) (SMP0033759, PW034661)

Organism: Homo sapiens
Category: Metabolite Pathway / Metabolic

Summary
A triglyceride (TG, triacylglycerol, TAG, or triacylglyceride) is an ester derived from glycerol and three fatty acids. Triglycerides are the main constituents of body fat in humans and other animals, as well as vegetable fat. They are also present in the blood to enable the bidirectional transference of adipose fat and blood glucose from the liver, and are a major component of human skin oils. (Wikipedia) De novo biosynthesis of triglycerides is also known as the phosphatidic acid pathway, and it is mainly associated with the liver and adipose tissue. All membrane-localized enzymes are coloured dark green in the image. First, dihydroxyacetone phosphate (or glycerone phosphate) from glycolysis is used by the cytosolic enzyme glycerol-3-phosphate dehydrogenase [NAD(+)] to synthesize sn-glycerol 3-phosphate. Second, the mitochondrial outer membrane enzyme glycerol-3-phosphate acyltransferase esterifies an acyl-group to the sn-1 position of sn-glycerol 3-phosphate to form 1-acyl-sn-glycerol 3-phosphate (lysophosphatidic acid or LPA). The next three steps are localized to the endoplasmic reticulum membrane. The enzyme 1-acyl-sn-glycerol-3-phosphate acyltransferase converts LPA into phosphatidic acid (1,2-diacyl-sn-glycerol 3-phosphate) by esterifying an acyl-group to the sn-2 position of the glycerol backbone. Next, magnesium-dependent phosphatidate phosphatase catalyzes the conversion of phosphatidic acid into diacylglycerol. Last, the enzyme diacylglycerol O-acyltransferase synthesizes triacylglycerol from diacylglycerol and a fatty acyl-CoA.

Proteins
Glycerol-3-phosphate acyltransferase 1, mitochondrial (GPAM, Q9HCL2); Glycerol-3-phosphate dehydrogenase [NAD(+)], cytoplasmic (GPD1, P21695); 1-acyl-sn-glycerol-3-phosphate acyltransferase alpha (AGPAT1, Q99943); Diacylglycerol O-acyltransferase 1 (DGAT1, O75907); Phosphatidate phosphatase LPIN1 (LPIN1, Q14693)

Metabolites
Coenzyme A; DG(20:0/18:4(6Z,9Z,12Z,15Z)/0:0); Dihomo-gamma-Linolenoyl-CoA; Dihydroxyacetone phosphate; Eicosanoyl-CoA; Glycerol 3-phosphate; Hydrogen Ion; LPA(20:0/0:0); NAD; NADH; PA(20:0/18:4(6Z,9Z,12Z,15Z)); Phosphate; Stearidonoyl-CoA; TG(20:0/18:4(6Z,9Z,12Z,15Z)/20:3(8Z,11Z,14Z)); Water

Reactions and transport
1. NADH + Dihydroxyacetone phosphate + Hydrogen Ion => NAD + Glycerol 3-phosphate; enzyme: Glycerol-3-phosphate dehydrogenase [NAD(+)], cytoplasmic (GPD1)
2. Eicosanoyl-CoA + Glycerol 3-phosphate => Coenzyme A + LPA(20:0/0:0); enzyme: Glycerol-3-phosphate acyltransferase 1, mitochondrial (GPAM)
3. LPA(20:0/0:0) + Stearidonoyl-CoA => Coenzyme A + PA(20:0/18:4(6Z,9Z,12Z,15Z)); enzyme: 1-acyl-sn-glycerol-3-phosphate acyltransferase alpha (AGPAT1)
4. Water + PA(20:0/18:4(6Z,9Z,12Z,15Z)) => DG(20:0/18:4(6Z,9Z,12Z,15Z)/0:0) + Phosphate; enzyme: Phosphatidate phosphatase LPIN1 (LPIN1)
5. Dihomo-gamma-Linolenoyl-CoA + DG(20:0/18:4(6Z,9Z,12Z,15Z)/0:0) => Coenzyme A + TG(20:0/18:4(6Z,9Z,12Z,15Z)/20:3(8Z,11Z,14Z)); enzyme: Diacylglycerol O-acyltransferase 1 (DGAT1)

Linked pathways
Glycolysis via Dihydroxyacetone phosphate

References
PMID 18238778, PMID 21873652, PMID 16214399, PMID 8944226, PMID 24549054, PMID 7772607, PMID 14702039, PMID 17974005